ASYNPD (opencobra/COBRA.papers): Alanine and aspartate metabolism
Organism: Homo sapiens
11 reactions and 9 genes.

1. Alanine-Glyoxylate Transaminase (Irreversible), Mitochondrial (AGTim), EC 2.6.1.44
   L-Alanine + Glyoxylate => Pyruvate + Glycine  (mitochondrion)
   Genes: AGXT2 or ETNPPL
   Evidence: PMID 15240345, 9038835, 9783918

2. Argininosuccinate Synthase (ARGSS), EC 6.3.4.5
   Adenosine Triphosphate + L-Aspartate + L-Citrulline => Proton + Adenosine Monophosphate + Diphosphate + L-Arginosuccinic Acid  (cytosol)
   Genes: ASS1 or ASS1

3. Argininosuccinate Lyase (ARGSL), EC 4.3.2.1
   L-Arginosuccinic Acid <=> Fumarate + L-Arginine  (cytosol)
   Genes: ASL
   Evidence: PMID 11747432, 12408190, 3463959

4. L-Asparaginase, Mitochondrial (ASNNm), EC 3.5.1.1
   Water + L-Asparagine => L-Aspartate + Ammonium  (mitochondrion)
   Genes: ASRGL1
   Evidence: PMID 11984834

5. Aspartate N-Acetyltransferase, Mitochondrial (ASPNATm), EC 2.3.1.17
   L-Aspartate + Acetyl Coenzyme A => Proton + Coenzyme A + N-Acetyl-L-Aspartate  (mitochondrion)
   Evidence: PMID 11279290

6. Aspartate Transaminase (ASPTAm), EC 2.6.1.1
   2-Oxoglutarate + L-Aspartate <=> L-Glutamate + Oxaloacetate  (mitochondrion)
   Genes: GOT2
   Evidence: PMID 6930651

7. Asparagine Synthase (Glutamine-Hydrolysing) (ASNS1), EC 6.3.5.4
   Water + Adenosine Triphosphate + L-Aspartate + L-Glutamine => Proton + L-Glutamate + Adenosine Monophosphate + Diphosphate + L-Asparagine  (cytosol)
   Genes: ASNS or ASNS or ASNS
   Evidence: PMID 2564390, 2886907

8. Aspartate Transaminase (ASPTA), EC 2.6.1.1
   2-Oxoglutarate + L-Aspartate <=> L-Glutamate + Oxaloacetate  (cytosol)
   Genes: GOT1
   Evidence: PMID 2225456, 6930651

9. Amino-Acid N-Acetyltransferase (RE2031M)
   Acetyl Coenzyme A + L-Alanine <=> Proton + Coenzyme A + N-acetyl-L-alanine  (mitochondrion)

10. N-Acyl-Aliphatic-L-Amino Acid Amidohydrolase (RE2642C), EC 3.5.1.14
   Water + N-acetyl-L-alanine <=> Acetate + L-Alanine  (cytosol)

11. Alanine Racemase (ALAR), EC 5.1.1.1
   L-Alanine <=> D-Alanine  (cytosol)
   Genes: PLPBP

Genes: AGXT2, ETNPPL, ASS1, ASRGL1, ASNS, GOT2, PLPBP, GOT1, ASL